One subsystem of E. coli iJR904 (bioasp/meneco-pp), a genome-scale metabolic model of an organism or community that the file does not name: 20 reactions.
The model file names no subsystems; reactions are grouped by the subsystem or pathway that their identifiers have in BiGG, VMH, KEGG or MetaCyc, so a group may be only a fragment of its pathway.

reaction | equation | compartment | EC | gene rule | PMID
3-deoxy -D-manno-octulosonic -acid 8-phosphate synthase | D-Arabinose 5-phosphate + H2O + Phosphoenolpyruvate -> 3-Deoxy-D-manno-octulosonate 8-phosphate + Phosphate | cytosol | 2.5.1.55 | - | -
3-deoxy-manno-octulosonate-8-phosphatase | H2O + 3-Deoxy-D-manno-octulosonate 8-phosphate -> Phosphate + 3-Deoxy-D-manno-2-octulosonate | cytosol | 3.1.3.45 | - | -
3-deoxy-manno-octulosonate cytidylyltransferase | CTP C9H12N3O14P3 + 3-Deoxy-D-manno-2-octulosonate -> CMP-3-deoxy-D-manno-octulosonate + Diphosphate | cytosol | 2.7.7.38 | - | -
3-deoxy-D-manno-octulosonic acid transferase | CMP-3-deoxy-D-manno-octulosonate + 2,3,2'3'-Tetrakis(beta-hydroxymyristoyl)-D-glucosaminyl-1,6-beta-D-glucosamine 1,4'-bisphosphate -> H+ + KDO-lipid IV(A) + CMP C9H12N3O8P | cytosol | 2.4.99.12 | - | -
3-deoxy-D-manno-octulosonic acid transferase | CMP-3-deoxy-D-manno-octulosonate + KDO-lipid IV(A) -> H+ + KDO(2)-lipid IV(A) + CMP C9H12N3O8P | cytosol | 2.4.99.13 | - | -
Endotoxin Synthesis (lauroyl transferase) | Dodecanoyl-ACP (n-C12:0ACP) + KDO(2)-lipid IV(A) -> ACP + KDO(2)-lipid IV(A) with laurate | cytosol | 2.3.1.241 | - | -
UDP-N-acetylglucosamine acyltransferase | (R)-3-Hydroxytetradecanoyl-[acyl-carrier protein] + UDP-N-acetyl-D-glucosamine <-> UDP-3-O-(3-hydroxytetradecanoyl)-N-acetylglucosamine + ACP | cytosol | 2.3.1.129 | - | -
UDP-3-O-acetylglucosamine deacetylase | H2O + UDP-3-O-(3-hydroxytetradecanoyl)-N-acetylglucosamine -> Acetate + UDP-3-O-(3-hydroxytetradecanoyl)-D-glucosamine | cytosol | 3.5.1.108 | - | -
UDP-3-O-(3-hydroxymyristoyl)glucosamine acyltransferase | (R)-3-Hydroxytetradecanoyl-[acyl-carrier protein] + UDP-3-O-(3-hydroxytetradecanoyl)-D-glucosamine -> H+ + UDP-2,3-bis(3-hydroxytetradecanoyl)glucosamine + ACP | cytosol | 2.3.1.191 | - | -
Lipid A disaccaride synthase | 2,3-Bis(3-hydroxytetradecanoyl)-beta-D-glucosaminyl 1-phosphate + UDP-2,3-bis(3-hydroxytetradecanoyl)glucosamine -> H+ + Lipid A Disaccharide + UDP C9H11N2O12P2 | cytosol | 2.4.1.182 | - | -
Tetraacyldisaccharide 4'kinase | ATP C10H12N5O13P3 + Lipid A Disaccharide -> ADP C10H12N5O10P2 + 2,3,2'3'-Tetrakis(beta-hydroxymyristoyl)-D-glucosaminyl-1,6-beta-D-glucosamine 1,4'-bisphosphate + H+ | cytosol | 2.7.1.130 | - | -
UDP-sugar hydrolase | H2O + UDP-2,3-bis(3-hydroxytetradecanoyl)glucosamine -> 2,3-Bis(3-hydroxytetradecanoyl)-beta-D-glucosaminyl 1-phosphate + 2 H+ + UMP C9H11N2O9P | cytosol | 3.6.1.54 | - | -
Endotoxin Synthesis (myristoyl transferase) | KDO(2)-lipid IV(A) with laurate + Myristoyl-ACP (n-C14:0ACP) -> KDO(2)-lipid (A) + ACP | cytosol | 2.3.1.243 | - | -
Endotoxin Synthesis (palmitoleoyl ACP) | Cis-hexadec-9-enoyl-[acyl-carrier protein] (n-C16:1) + KDO(2)-lipid IV(A) -> ACP + KDO(2)-lipid IV(A) with palmitoleoyl | cytosol | - | - | -
Endotoxin Synthesis (myristoyl transferase) | KDO(2)-lipid IV(A) with palmitoleoyl + Myristoyl-ACP (n-C14:0ACP) -> Cold adapted KDO(2)-lipid (A) + ACP | cytosol | - | - | -
Sedoheptulose 7-phosphate isomerase | Sedoheptulose 7-phosphate -> D-Glycero-D-manno-heptose 7-phosphate | cytosol | 5.3.1.28 | - | -
D-glycero-D-manno-heptose 7-phosphate kinase | ATP C10H12N5O13P3 + D-Glycero-D-manno-heptose 7-phosphate -> ADP C10H12N5O10P2 + H+ + D-Glycero-D-manno-heptose 1,7-bisphosphate | cytosol | - | - | -
D-glycero-D-manno-heptose 1,7-bisphosphate phosphatase | D-Glycero-D-manno-heptose 1,7-bisphosphate + H2O -> D-Glycero-D-manno-heptose 1-phosphate + Phosphate | cytosol | - | - | -
D-glycero-D-manno-hepose 1-phosphate adenyltransferase | ATP C10H12N5O13P3 + D-Glycero-D-manno-heptose 1-phosphate + H+ -> Diphosphate + adphep-DD | cytosol | 2.7.7.70 | - | -
ADP-D-glycero-D-manno-heptose epimerase | adphep-DD -> adphep-LD | cytosol | 5.1.3.20 | - | -

Subsystem: Lipopolysaccharide Biosynthesis / Recycling